# Cardiolipin Biosynthesis CL(16:0/22:5(4Z,7Z,10Z,13Z,16Z)/14:0/18:2(9Z,12Z)) (SMP0282164)

Organism: Mus musculus
Category: Metabolite Pathway / Metabolic

## Description
Cardiolipin (CL) is an important component of the inner mitochondrial membrane where it constitutes about 20% of the total lipid composition. It is essential for the optimal function of numerous enzymes that are involved in mitochondrial energy metabolism (Wikipedia). Cardiolipin biosynthesis occurs mainly in the mitochondria, but there also exists an alternative synthesis route for CDP-diacylglycerol that takes place in the endoplasmic reticulum. This second route may supplement this pathway. All membrane-localized enzymes are coloured dark green in the image. First, dihydroxyacetone phosphate (or glycerone phosphate) from glycolysis is used by the cytosolic enzyme glycerol-3-phosphate dehydrogenase [NAD(+)] to synthesize sn-glycerol 3-phosphate. Second, the mitochondrial outer membrane enzyme glycerol-3-phosphate acyltransferase esterifies an acyl-group to the sn-1 position of sn-glycerol 3-phosphate to form 1-acyl-sn-glycerol 3-phosphate (lysophosphatidic acid or LPA). Third, the enzyme 1-acyl-sn-glycerol-3-phosphate acyltransferase converts LPA into phosphatidic acid (PA or 1,2-diacyl-sn-glycerol 3-phosphate) by esterifying an acyl-group to the sn-2 position of the glycerol backbone. PA is then transferred to the inner mitochondrial membrane to continue cardiolipin synthesis. Fourth, magnesium-dependent phosphatidate cytidylyltransferase catalyzes the conversion of PA into CDP-diacylglycerol. Fifth, CDP-diacylglycerol--glycerol-3-phosphate 3-phosphatidyltransferase synthesizes phosphatidylglycerophosphate (PGP). Sixth, phosphatidylglycerophosphatase and protein-tyrosine phosphatase dephosphorylates PGP to form phosphatidylglycerol (PG). Last, cardiolipin synthase catalyzes the synthesis of cardiolipin by transferring a phosphatidyl group from a second CDP-diacylglycerol to PG. It requires a divalent metal cation cofactor.

## Proteins
Glycerol-3-phosphate dehydrogenase [NAD(+)], cytoplasmic (Gpd1, P13707); Glycerol-3-phosphate dehydrogenase [NAD(+)], cytoplasmic (Gpd1, Q5DTS5); 1-Acyl-sn-glycerol-3-phosphate acyltransferase epsilon (Agpat5, Q9D1E8); 1-acyl-sn-glycerol-3-phosphate acyltransferase epsilon (Agpat5, Q8CGN6); Phosphatidate cytidylyltransferase 2 (Cds2, Q99L43); Phosphatidate cytidylyltransferase 2 (Cds2, Q6NSU1); CDP-diacylglycerol--glycerol-3-phosphate 3-phosphatidyltransferase, mitochondrial (Pgs1, Q8BHF7); CDP-diacylglycerol--glycerol-3-phosphate 3-phosphatidyltransferase, mitochondrial (Pgs1, Q8R4R7); Phosphatidylglycerophosphatase and protein-tyrosine phosphatase 1 (Ptpmt1, Q66GT5); Phosphatidylglycerophosphatase and protein-tyrosine phosphatase 1 (Ptpmt1, Q9D622); Glycerol-3-phosphate acyltransferase; Cardiolipin synthase

## Genes in the diagram
Gpam, Crls1

## Metabolites
CDP-DG(14:0/18:2(9Z,12Z)); CDP-DG(16:0/22:5(4Z,7Z,10Z,13Z,16Z)); Coenzyme A; Cytidine monophosphate; Cytidine triphosphate; Dihydroxyacetone phosphate; Glycerol 3-phosphate; Hydrogen Ion; LysoPA(16:0/0:0); NAD; NADH; Osbondoyl-CoA; PA(16:0/22:5(4Z,7Z,10Z,13Z,16Z)); PG(16:0/16:0); PGP(16:0/22:5(4Z,7Z,10Z,13Z,16Z)); Phosphate; Pyrophosphate; Water

## Reactions among these elements
1. Dihydroxyacetone phosphate + NADH => Glycerol 3-phosphate + NAD; enzyme: Glycerol-3-phosphate dehydrogenase [NAD(+)], cytoplasmic (Gpd1)
2. LysoPA(16:0/0:0) + Osbondoyl-CoA => PA(16:0/22:5(4Z,7Z,10Z,13Z,16Z)) + Coenzyme A; enzyme: 1-Acyl-sn-glycerol-3-phosphate acyltransferase epsilon (Agpat5)
3. Cytidine triphosphate + PA(16:0/22:5(4Z,7Z,10Z,13Z,16Z)) => Pyrophosphate + CDP-DG(16:0/22:5(4Z,7Z,10Z,13Z,16Z)); enzyme: Phosphatidate cytidylyltransferase 2 (Cds2)
4. CDP-DG(16:0/22:5(4Z,7Z,10Z,13Z,16Z)) + Glycerol 3-phosphate => PGP(16:0/22:5(4Z,7Z,10Z,13Z,16Z)) + Cytidine monophosphate; enzyme: CDP-diacylglycerol--glycerol-3-phosphate 3-phosphatidyltransferase, mitochondrial (Pgs1)

## References
PMID 3027100, PMID 3755721, PMID 3015943, PMID 1721057, PMID 16682971, PMID 16141072